One subsystem of filtered-Reactions.tbl (DriesClose/Validation-PaRMMoSaHN), a genome-scale metabolic model of an organism or community that the file does not name: 9 reactions and 3 genes.

1. Anaerobic Adenosine desoxribonucleotide-triphosphate reductase, EC 1.1.98.6
   H+ + ATP + Formate → H2O + CO2 + dATP  (cytosol)
   Genes: KDHFCO_01480

2. Anaerobic Cytosine desoxribonucleotide-triphosphate reductase, EC 1.1.98.6
   H+ + Formate + CTP → H2O + CO2 + dCTP  (cytosol)
   Genes: KDHFCO_01480

3. Anaerobic Guanine desoxribonucleotide-triphosphate reductase, EC 1.1.98.6
   H+ + Formate + GTP → H2O + CO2 + dGTP  (cytosol)
   Genes: KDHFCO_01480

4. Anaerobic Uridine desoxribonucleotide-triphosphate reductase, EC 1.1.98.6
   H+ + UTP + Formate → H2O + CO2 + dUTP  (cytosol)
   Genes: KDHFCO_01480

5. 2'-Deoxyadenosine 5'-diphosphate:oxidized-thioredoxin 2'-oxidoreductase, EC 1.17.4.1
   ADP + trdrd → H2O + dADP + trdox  (cytosol)
   Genes: KDHFCO_08005 and KDHFCO_08010
   KEGG R02017; MetaNetX MNXR104060

6. 2'-Deoxyribonucleoside diphosphate:oxidized-thioredoxin 2'-oxidoreductase, EC 1.17.4.1
   H2O + trdox + 2'-Deoxyribonucleoside diphosphate ⇌ trdrd + Ribonucleoside diphosphate  (cytosol)
   Genes: KDHFCO_08005 and KDHFCO_08010
   KEGG R04294; MetaNetX MNXR108790

7. 2'-Deoxyguanosine 5'-diphosphate:oxidized-thioredoxin 2'-oxidoreductase, EC 1.17.4.1
   GDP + trdrd → H2O + dGDP + trdox  (cytosol)
   Genes: KDHFCO_08005 and KDHFCO_08010
   KEGG R02019; MetaNetX MNXR104062

8. 2'-Deoxyuridine 5'-diphosphate:oxidized-thioredoxin 2'-oxidoreductase, EC 1.17.4.1
   UDP + trdrd → H2O + dUDP + trdox  (cytosol)
   Genes: KDHFCO_08005 and KDHFCO_08010
   KEGG R02018; MetaNetX MNXR104066

9. 2'-Deoxycytidine diphosphate:oxidized-thioredoxin 2'-oxidoreductase, EC 1.17.4.1
   CDP + trdrd → H2O + dCDP + trdox  (cytosol)
   Genes: KDHFCO_08005 and KDHFCO_08010
   KEGG R02024; MetaNetX MNXR104064

Subsystem: adenosine deoxyribonucleotides de novo biosynthesis II